Swainston2016 - Reconstruction of human metabolic network (Recon 2.2) (WalhoutLab/eFPA): Glycerophospholipid metabolism
Organism: an organism or community that the file does not name
66 reactions and 71 genes.

1. Acetylcholinesterase (ACHEe), EC 3.1.1.7
   acetylcholine + water -> acetate + choline + proton  (extracellular space)
   Genes: HGNC:108

2. Choline O-acetyltransferase (CHATn), EC 2.3.1.6
   acetyl-CoA(4-) + choline <-> acetylcholine + coenzyme A(4-)  (nucleus)
   Genes: HGNC:1912

3. choline-phosphate cytidylyltransferase (CPCTDTX), EC 2.7.7.15
   CTP(4-) + proton + N-Trimethyl-2-aminoethylphosphonate -> CMP-N-trimethyl-2-aminoethylphosphonate + diphosphate(3-)  (cytoplasm)
   Genes: HGNC:8754 or HGNC:8755

4. Diacylglycerol phosphate kinase (homo sapiens) (DAGK_hs), EC 2.7.1.107
   ATP(4-) + diglyceride <-> ADP(3-) + proton + phosphatidate(2-)  (cytoplasm)
   Genes: HGNC:2849 or HGNC:2850 or HGNC:2851 or HGNC:2852 or HGNC:2853 or HGNC:2854 or HGNC:2855 or HGNC:2856 or HGNC:2857

5. phosphatidate cytidylyltransferase (CDS), EC 2.7.7.41
   CTP(4-) + proton + phosphatidate(2-) -> CDP-diacylglycerol(2-) + diphosphate(3-)  (cytoplasm)
   Genes: HGNC:1800 or HGNC:1801
   Note: NOTES: ER membrane - but on cytosolic surface NJ

6. phosphatidylinositol synthase (Homo sapiens) (CDIPTr), EC 2.7.8.11
   CDP-diacylglycerol(2-) + myo-inositol <-> CMP(2-) + proton + 1-phosphatidyl-1D-myo-inositol(1-)  (cytoplasm)
   Genes: HGNC:1769
   Note: NOTES: NJ - reversibility of enzyme found in lit by NCD

7. phosphatidylinositol 4-kinase (PIK4), EC 2.7.1.67
   ATP(4-) + 1-phosphatidyl-1D-myo-inositol(1-) -> ADP(3-) + proton + 1-phosphatidyl-1D-myo-inositol 4-phosphate(3-)  (cytoplasm)
   Genes: HGNC:30031 or HGNC:8983 or HGNC:8984

8. phosphatidylinositol 4-phosphate 5-kinase (PI4P5K), EC 2.7.1.68
   ATP(4-) + 4 proton + 1-phosphatidyl-1D-myo-inositol 4-phosphate(3-) -> ADP(3-) + 1-phosphatidyl-1D-myo-inositol 4,5-bisphosphate  (cytoplasm)
   Genes: HGNC:23785 or HGNC:23785 or HGNC:8994 or HGNC:8996 or HGNC:8995 or HGNC:23785
   Note: NOTES: Notice that contrary to some standards in texts, KEGG, etc, the Rtotal group accounts for the whole fatty acyl CoA (so the CHO only accounts for the core backbone), manner in which Rtotal was produced accounts for O and H balances. Formation of the Rtotal group (rxn flux)accounted for mass balance for CoA NJ changed EC from 2.7.1.149 (pail5p) to 2.7.1.68 (pail4p) - NCD

9. cardiolipin synthase (homo sapiens) (CLS_hs)
   CDP-diacylglycerol(2-) + proton + phosphatidylglycerol(1-) -> cardiolipin + CMP(2-)  (cytoplasm)
   Genes: HGNC:16148

10. phosphatidyl-CMP: glycerophosphate phosphatidyltransferase (PGPPT), EC 2.7.8.11
   CDP-diacylglycerol(2-) + sn-glycerol 3-phosphate(2-) + 2 proton -> CMP(2-) + phosphatidylglycerol phosphate  (cytoplasm)
   Genes: HGNC:30029

11. Phosphatidylglycerol phosphate phosphatase (homo sapiens) (PGPP_hs), EC 3.1.3.27
   water + phosphatidylglycerol phosphate -> 3 proton + phosphatidylglycerol(1-) + hydrogenphosphate  (cytoplasm)
   Genes: HGNC:26965

12. RE3301 (RE3301C), EC 3.1.4.4
   water + phosphatidyl-L-serine(1-) <-> proton + phosphatidate(2-) + L-serine  (cytoplasm)
   Genes: HGNC:9068

13. Phosphatidylserine synthase homo sapiens (PSSA1_hs), EC 2.7.8.8
   phosphatidylcholine + L-serine <-> choline + phosphatidyl-L-serine(1-)  (cytoplasm)
   Genes: HGNC:9587
   Note: NOTES: phosphatidylcholine as substrate NJ

14. Choline O-acetyltransferase (CHAT), EC 2.3.1.6
   acetyl-CoA(4-) + choline <-> acetylcholine + coenzyme A(4-)  (cytoplasm)
   Genes: HGNC:1912
   Note: NOTES: rev by uniprot NJ

15. RE3039 (RE3039C)
   1-alkyl-sn-glycerol 3-phosphate(2-) + acetyl-CoA(4-) <-> 1-alkyl-2-acetyl-sn-glycerol 3-phosphate(2-) + coenzyme A(4-)  (cytoplasm)

16. RE3045 (RE3045C), EC 3.1.3.59
   1-alkyl-2-acetyl-sn-glycerol 3-phosphate(2-) + water <-> 1-alkyl-2-acetyl-sn-glycerol + hydrogenphosphate  (cytoplasm)

17. Choline kinase (CHOLK), EC 2.7.1.32
   ATP(4-) + choline -> ADP(3-) + choline phosphate(1-) + proton  (cytoplasm)
   Genes: HGNC:1937 or HGNC:1938

18. choline phosphate phosphatase (CHLP), EC 2.7.7.15
   choline phosphate(1-) + water -> choline + hydrogenphosphate  (cytoplasm)
   Genes: HGNC:16815
   Note: NOTES: no high energy phosphate compounds found associated w/ rxn NJ

19. RE3378 (RE3378C)
   1-alkyl-sn-glycero-3-phosphocholine + water <-> 1-alkyl-sn-glycerol 3-phosphate(2-) + choline + proton  (cytoplasm)

20. choline phosphate cytididyltransferase (CHLPCTD), EC 2.7.7.15
   choline phosphate(1-) + CTP(4-) + proton -> CDP-choline + diphosphate(3-)  (cytoplasm)
   Genes: HGNC:8754 or HGNC:8755

21. alkyl acylglycerol phosphocholine transferase (AGLPC)
   1-alkyl-2-acyl-sn-glycerol + CDP-choline -> 2-acyl-1-alkyl-sn-glycero-3-phosphocholine + CMP(2-) + proton  (cytoplasm)

22. phospholipase A2 (PLA2)
   2-acyl-1-alkyl-sn-glycero-3-phosphocholine + water -> fatty acid anion + 1-alkyl-sn-glycero-3-phosphocholine + proton  (cytoplasm)
   Note: NOTES: paf synthesis pathway NJ

23. alkyl glycerol phosphocholine acetyl transferase (PAFS)
   acetyl-CoA(4-) + 1-alkyl-sn-glycero-3-phosphocholine -> coenzyme A(4-) + 2-acetyl-1-alkyl-sn-glycero-3-phosphocholine  (cytoplasm)

24. Platelet-activating factor acetylhydrolase (PAFH), EC 3.1.1.47
   water + 2-acetyl-1-alkyl-sn-glycero-3-phosphocholine -> acetate + 1-alkyl-sn-glycero-3-phosphocholine + proton  (cytoplasm)
   Genes: (HGNC:8574 and HGNC:8575 and HGNC:8576) or (HGNC:8575 and HGNC:8576) or HGNC:8579

25. choline phosphotransferase (CEPTC)
   CDP-choline + diglyceride -> CMP(2-) + proton + phosphatidylcholine  (cytoplasm)
   Genes: HGNC:17852 or HGNC:24289

26. choline phosphatase (PCHOLP_hs), EC 3.1.4.4
   water + phosphatidylcholine -> choline + proton + phosphatidate(2-)  (cytoplasm)
   Genes: HGNC:9067 or HGNC:9068

27. phospholipase A2 (PLA2_2), EC 3.1.1.4
   water + phosphatidylcholine -> fatty acid anion + proton + 1-lysophosphatidylcholine  (cytoplasm)
   Genes: HGNC:17934 or HGNC:18554 or HGNC:24791 or HGNC:30040 or HGNC:9031 or HGNC:9035 or HGNC:9036 or HGNC:9038 or HGNC:9039
   Note: NOTES: phosphatidyl choline degradation NJ

28. lysophospholipase (LPASE)
   water + 1-lysophosphatidylcholine -> fatty acid anion + choline alfoscerate + proton  (cytoplasm)
   Genes: HGNC:15449 or HGNC:2014 or HGNC:9035
   Note: NOTES: phosphatidyl choline degradation NJ

29. Glycerophosphodiester phosphodiesterase (Glycerophosphocholine) (GPDDA1), EC 3.1.4.46
   choline alfoscerate + water -> choline + sn-glycerol 3-phosphate(2-) + proton  (cytoplasm)

30. glycerol-3-phosphate dehydrogenase (NAD) (G3PD1), EC 1.1.1.94
   sn-glycerol 3-phosphate(2-) + NAD(1-) <-> glycerone phosphate(2-) + proton + NADH(2-)  (cytoplasm)
   Genes: HGNC:4455
   Note: NOTES: NAD-specific; see also G3PD2

31. alkaline phosphatase (ALKP), EC 3.1.3.1
   glycerone phosphate(2-) + water -> glycerone + hydrogenphosphate  (cytoplasm)
   Genes: HGNC:437 or HGNC:438 or HGNC:439 or HGNC:441
   Note: NOTES: added for staph (SAB)

32. Phosphatidylserine synthase homo sapiens (PSSA2_hs), EC 2.7.8.8
   phosphatidylethanolamine + L-serine <-> ethanolaminium(1+) + phosphatidyl-L-serine(1-)  (cytoplasm)
   Genes: HGNC:15463
   Note: NOTES: phosphatidylethanolamine version as substrate NJ

33. Ethanolamine kinase (ETHAK), EC 2.7.1.82
   ATP(4-) + ethanolaminium(1+) -> ADP(3-) + O-phosphonatoethanaminium(1-) + proton  (cytoplasm)
   Genes: HGNC:1937 or HGNC:24649 or HGNC:1937 or HGNC:25575 or HGNC:1938 or HGNC:1938

34. ethanolamine phosphate phosphatase (ETHP), EC 3.1.3.75
   O-phosphonatoethanaminium(1-) + water -> ethanolaminium(1+) + hydrogenphosphate  (cytoplasm)
   Genes: HGNC:16815
   Note: NOTES: no high energy phosphate compounds found associated w/ rxn NJ

35. phosphoethanolamine cytidyltransferase (PETHCT), EC 2.7.7.14
   CTP(4-) + O-phosphonatoethanaminium(1-) + proton -> CDP-ethanolamine(1-) + diphosphate(3-)  (cytoplasm)
   Genes: HGNC:8756

36. alkyl acylglycerol phosphoethanolamine transferase (AGLPET)
   1-alkyl-2-acyl-sn-glycerol + CDP-ethanolamine(1-) -> 1-alkyl-2-acyl-glycero-3-phosphoethanolamine zwitterion + CMP(2-) + proton  (cytoplasm)
   Note: NOTES: see Harper's Biochemistry 'Metabolism of Acylglycerols and Sphingolipids' chapter currently charge imbalanced (+2) - charging of individual molecules consistent w/ known info at pH 7.4 NJ

37. alkyl acyl glycerophosphoethanolamine desaturase (AGLPED)
   1-alkyl-2-acyl-glycero-3-phosphoethanolamine zwitterion + proton + NADPH(4-) + dioxygen -> 1-alkenyl 2-acylglycerol 3-phosphoethanolamine plasmalogen + 2 water + NADP(3-)  (cytoplasm)

38. alkyl glycerol phosphate reductase (AGLPR)
   1-alkyl-sn-glycerol 3-phosphate + NADP(3-) -> 1-alkylglycerone 3-phosphate(2-) + 3 proton + NADPH(4-)  (cytoplasm)
   Note: NOTES: takes place on outer peroxisomal membrane NJ

39. alkyl glycerol phosphate acyltransferase (AGLPT)
   fatty acyl-CoA + 1-alkylglycerone 3-phosphate(2-) + NADPH(4-) -> 1-alkyl-2-acyl-sn-glycero-3-phosphate(2-) + coenzyme A(4-) + 3 proton + NADP(3-)  (cytoplasm)

40. alkyl glycerol phosphate hydrolase (AGLPH)
   1-alkyl-2-acyl-sn-glycero-3-phosphate(2-) + water -> 1-alkyl-2-acyl-sn-glycerol + hydrogenphosphate  (cytoplasm)

41. Glycerol:NADP+ oxidoreductase Glycerolipid metabolism EC:1.1.1.2 EC:1.1.1.72 (r0245)
   glycerol + NADP(3-) <-> D-glyceraldehyde + proton + NADPH(4-)  (cytoplasm)
   Genes: HGNC:380 or HGNC:381

42. ethanolamine phosphotransferase (CEPTE), EC 2.7.8.1
   CDP-ethanolamine(1-) + diglyceride -> CMP(2-) + proton + phosphatidylethanolamine  (cytoplasm)
   Genes: HGNC:24289

43. Ethanolamine-phosphate phospho-lyase (deaminating) EC:4.2.3.2 (r0186)
   O-phosphonatoethanaminium(1-) + water -> acetaldehyde + ammonium + hydrogenphosphate  (cytoplasm)
   Genes: HGNC:14404

44. S-Adenosyl-L-methionine:ethanolamine-phosphate N-methyltransferase Glycerophospholipid metabolism EC:2.1.1.103 (r0480)
   S-adenosyl-L-methionine + O-phosphonatoethanaminium(1-) <-> N-methylethanolaminium phosphate(1-) + S-adenosyl-L-homocysteine + proton  (cytoplasm)

45. Sphinganine-1-phosphate pamlmitaldehyde-lyase Sphingolipid metabolism EC:4.1.2.27 (r0537)
   O-phosphonatoethanaminium(1-) + hexadecanal -> sphinganine 1-phosphate(1-)  (cytoplasm)
   Genes: HGNC:10817

46. Diacylglycerol phosphate kinase (homo sapiens) (DAGKn_hs), EC 2.7.1.107
   ATP(4-) + diglyceride <-> ADP(3-) + proton + phosphatidate(2-)  (nucleus)
   Genes: HGNC:2855 or HGNC:2857

47. ethanolamine-phosphate cytidylyltransferase (EPCTX), EC 2.7.7.14
   (2-aminoethyl)phosphonic acid + CTP(4-) + proton -> CMP-2-aminoethylphosphonate + diphosphate(3-)  (cytoplasm)
   Genes: HGNC:8756

48. glycerol kinase (GLYK), EC 2.7.1.30
   ATP(4-) + glycerol -> ADP(3-) + sn-glycerol 3-phosphate(2-) + proton  (cytoplasm)
   Genes: HGNC:4289 or HGNC:4291

49. glycerol kinase (GLYKm), EC 2.7.1.30
   ATP(4-) + glycerol -> ADP(3-) + sn-glycerol 3-phosphate(2-) + proton  (mitochondrion)
   Genes: HGNC:4289 or HGNC:4291

50. Platelet-activating factor acetylhydrolase (PAFHe), EC 3.1.1.47
   water + 2-acetyl-1-alkyl-sn-glycero-3-phosphocholine -> acetate + 1-alkyl-sn-glycero-3-phosphocholine + proton  (extracellular space)
   Genes: HGNC:9040

51. choline phosphatase (PCHOLPg_hs), EC 3.1.4.4
   water + phosphatidylcholine -> choline + proton + phosphatidate(2-)  (Golgi apparatus)
   Genes: HGNC:9067

52. RE3301 (RE3301G), EC 3.1.4.4
   water + phosphatidyl-L-serine(1-) <-> proton + phosphatidate(2-) + L-serine  (Golgi apparatus)
   Genes: HGNC:9067

53. phosphatidylethanolamine N-methyltransferase (PETOHMr_hs), EC 2.1.1.17
   3 S-adenosyl-L-methionine + phosphatidylethanolamine -> 3 S-adenosyl-L-homocysteine + 3 proton + phosphatidylcholine  (endoplasmic reticulum)
   Genes: HGNC:8830
   Note: NOTES: for human Catalyzes three sequential methylation of phosphatidylethanolamine (PE) by AdoMet, thus producing phosphatidylcholine (PC). [Swiss-Prot] NJ

54. choline phosphatase (PCHOLPr_hs), EC 3.1.4.4
   water + phosphatidylcholine -> choline + proton + phosphatidate(2-)  (endoplasmic reticulum)
   Genes: HGNC:9067

55. RE3301 (RE3301R), EC 3.1.4.4
   water + phosphatidyl-L-serine(1-) <-> proton + phosphatidate(2-) + L-serine  (endoplasmic reticulum)
   Genes: HGNC:9067

56. phospholipase A2 (PLA2_2e), EC 3.1.1.4
   water + phosphatidylcholine -> fatty acid anion + proton + 1-lysophosphatidylcholine  (extracellular space)
   Genes: HGNC:13414 or HGNC:18554 or HGNC:30040 or HGNC:9029 or HGNC:9030 or HGNC:9031 or HGNC:9033 or HGNC:9038
   Note: NOTES: phosphatidyl choline degradation NJ

57. Phosphatidylserine decarboxylase (PSDm_hs), EC 4.1.1.65
   proton + phosphatidyl-L-serine(1-) -> carbon dioxide + phosphatidylethanolamine  (mitochondrion)
   Genes: HGNC:8999
   Note: NOTES: modified from TV version for hs NJ

58. phosphatidylethanolamine N-methyltransferase (PETOHMm_hs), EC 2.1.1.17
   3 S-adenosyl-L-methionine + phosphatidylethanolamine -> 3 S-adenosyl-L-homocysteine + 3 proton + phosphatidylcholine  (mitochondrion)
   Genes: HGNC:8830
   Note: NOTES: for human Catalyzes three sequential methylation of phosphatidylethanolamine (PE) by AdoMet, thus producing phosphatidylcholine (PC). [Swiss-prot] NJ

59. choline phosphatase (PCHOLPm_hs), EC 3.1.4.4
   water + phosphatidylcholine -> choline + proton + phosphatidate(2-)  (mitochondrion)
   Genes: HGNC:9067

60. phosphatidate cytidylyltransferase (CDSm), EC 2.7.7.41
   CTP(4-) + proton + phosphatidate(2-) -> CDP-diacylglycerol(2-) + diphosphate(3-)  (mitochondrion)
   Genes: HGNC:1800 or HGNC:1801
   Note: NOTES: inner mitochondrial membrane NJ

61. RE0066 (RE0066C), EC 2.1.1.17
   phosphatidyl-N-methylethanolamine + S-adenosyl-L-methionine -> phosphatidyl-N,N-dimethylethanolamine + S-adenosyl-L-homocysteine + proton  (cytoplasm)
   Note: NOTES: IT - BiGG equivalent to C04308 is ptd2meeta_SC which has a yeast specific formula

62. RE3511 (RE3511C), EC 2.1.1.17
   phosphatidyl-N,N-dimethylethanolamine + S-adenosyl-L-methionine -> S-adenosyl-L-homocysteine + proton + phosphatidylcholine  (cytoplasm)
   Note: NOTES: IT - BiGG equivalent to C04308 is ptd2meeta_SC which has a yeast specific formula

63. RE0066 (RE0066M), EC 2.1.1.17
   phosphatidyl-N-methylethanolamine + S-adenosyl-L-methionine -> phosphatidyl-N,N-dimethylethanolamine + S-adenosyl-L-homocysteine + proton  (mitochondrion)
   Genes: HGNC:8830
   Note: NOTES: IT - BiGG equivalent to C04308 is ptd2meeta_SC which has a yeast specific formula

64. RE3511 (RE3511M), EC 2.1.1.17
   phosphatidyl-N,N-dimethylethanolamine + S-adenosyl-L-methionine -> S-adenosyl-L-homocysteine + proton + phosphatidylcholine  (mitochondrion)
   Genes: HGNC:8830
   Note: NOTES: IT - BiGG equivalent to C04308 is ptd2meeta_SC which has a yeast specific formula

65. RE0066 (RE0066R), EC 2.1.1.17
   phosphatidyl-N-methylethanolamine + S-adenosyl-L-methionine -> phosphatidyl-N,N-dimethylethanolamine + S-adenosyl-L-homocysteine + proton  (endoplasmic reticulum)
   Genes: HGNC:8830
   Note: NOTES: IT - BiGG equivalent to C04308 is ptd2meeta_SC which has a yeast specific formula

66. RE3511 (RE3511R), EC 2.1.1.17
   phosphatidyl-N,N-dimethylethanolamine + S-adenosyl-L-methionine -> S-adenosyl-L-homocysteine + proton + phosphatidylcholine  (endoplasmic reticulum)
   Genes: HGNC:8830
   Note: NOTES: IT - BiGG equivalent to C04308 is ptd2meeta_SC which has a yeast specific formula